Glycolysis / Gluconeogenesis in Clostridium sp. CAG:533
Subsystem of 1262818.0 (lanl/friendlyNets), a genome-scale metabolic model of Clostridium sp. CAG:533. It holds 7 reactions and 6 genes.
The model file names no subsystems; reactions are grouped by the subsystem or pathway that their identifiers have in BiGG, VMH, KEGG or MetaCyc, so a group may be only a fragment of its pathway.

reaction | equation | compartment | EC | gene rule | PMID
ATP:pyruvate 2-O-phosphotransferase | Pyruvate + ATP => Phosphoenolpyruvate + ADP + H+ | cytosol | 2.7.1.40 | CDA53021.1 | -
2-phospho-D-glycerate hydro-lyase (phosphoenolpyruvate-forming) | 2-Phospho-D-glycerate <=> H2O + Phosphoenolpyruvate | cytosol | 4.2.1.11 | CDA52930.1 | -
D-Glyceraldehyde-3-phosphate:NAD+ oxidoreductase(phosphorylating) | NAD + Glyceraldehyde3-phosphate + Phosphate <=> NADH + 1,3-Bisphospho-D-glycerate + H+ | cytosol | 1.2.1.12, 1.2.1.59 | CDA52485.1 | -
ATP:3-phospho-D-glycerate 1-phosphotransferase | 3-Phosphoglycerate + ATP <=> ADP + 1,3-Bisphospho-D-glycerate | cytosol | 2.7.2.3 | CDA53018.1 or CDA52804.1 | -
2-Phospho-D-glycerate 2,3-phosphomutase | 2-Phospho-D-glycerate <=> 3-Phosphoglycerate | cytosol | 5.4.2.1, 5.4.2.11, 5.4.2.12 | CDA52314.1 | -
alpha-D-Glucose 1-phosphate 1,6-phosphomutase | Glucose-1-phosphate => D-glucose-6-phosphate | cytosol | 5.4.2.2, 5.4.2.5 | - | -
Acetaldehyde:NADP+ oxidoreductase | NADPH + Acetate + 2 H+ => Acetaldehyde + H2O + NADP | cytosol | 1.2.1.3, 1.2.1.4, 1.2.1.5 | - | -